One subsystem of Nostoc-punctiforme (paromita98/RECONSTRUCTION-OF-GENOME-SCALE-METABOLIC-MODEL), a genome-scale metabolic model of Nostoc punctiforme: 26 reactions and 5 genes.

reaction | equation | compartment | EC | gene rule | PMID
(S)-Malate:oxygen oxidoreductase | O2 + L-Malate => H2O2 + Oxaloacetate | cytosol | 1.1.5.4, 1.1.3.3 | - | -
acetyl-CoA:oxaloacetate C-acetyltransferase (thioester-hydrolysing) | H2O + Acetyl-CoA + Oxaloacetate => H+ + CoA + Citrate | cytosol | 2.3.3.3, 2.3.3.16, 2.3.3.1, 4.1.3.7 | NC_010628_1_6942510_6941401 | -
citrate hydroxymutase | Citrate <=> Isocitrate | cytosol | 4.2.1.3, 4.2.1.4 | NC_010628_1_2352457_2355111 | -
Isocitrate:NADP+ oxidoreductase (decarboxylating) | NADP + Isocitrate => CO2 + 2-Oxoglutarate + NADPH | cytosol | 1.1.1.42 | NC_010628_1_6765260_6763857 | -
Isocitrate:NADP+ oxidoreductase (decarboxylating) | NADP + Isocitrate <=> H+ + NADPH + Oxalosuccinate | cytosol | 1.1.1.42 | NC_010628_1_6765260_6763857 | -
oxalosuccinate carboxy-lyase (2-oxoglutarate-forming) | H+ + Oxalosuccinate => CO2 + 2-Oxoglutarate | cytosol | 1.1.1.42 | NC_010628_1_6765260_6763857 | -
Isocitrate:NADP+ oxidoreductase | NADP + D-threo-Isocitric acid <=> H+ + NADPH + Oxalosuccinate | cytosol | 1.1.1.42 | NC_010628_1_6765260_6763857 | -
Isocitrate:NADP+ oxidoreductase | NADP + D-erythro-Isocitric acid <=> H+ + NADPH + Oxalosuccinate | cytosol | 1.1.1.42 | NC_010628_1_6765260_6763857 | -
isocitrate hydro-lyase (cis-aconitate-forming) | Isocitrate <=> H2O + cis-Aconitate | cytosol | 4.2.1.3, 4.2.1.4 | NC_010628_1_2352457_2355111 | -
citrate hydro-lyase (cis-aconitate-forming) | Citrate <=> H2O + cis-Aconitate | cytosol | 4.2.1.3, 4.2.1.4 | NC_010628_1_2352457_2355111 | -
isocitrate hydro-lyase (cis-aconitate-forming) | D-threo-Isocitric acid <=> H2O + cis-Aconitate | cytosol | 4.2.1.3, 4.2.1.4 | NC_010628_1_2352457_2355111 | -
isocitrate hydro-lyase (cis-aconitate-forming) | D-erythro-Isocitric acid <=> H2O + cis-Aconitate | cytosol | 4.2.1.3, 4.2.1.4 | NC_010628_1_2352457_2355111 | -
citrate hydroxymutase | Citrate <=> D-threo-Isocitric acid | cytosol | 4.2.1.3, 4.2.1.4 | NC_010628_1_2352457_2355111 | -
Isocitrate:NADP+ oxidoreductase (decarboxylating) | NADP + D-threo-Isocitric acid => CO2 + 2-Oxoglutarate + NADPH | cytosol | 1.1.1.42 | NC_010628_1_6765260_6763857 | -
citrate hydroxymutase | Citrate <=> D-erythro-Isocitric acid | cytosol | 4.2.1.3, 4.2.1.4 | NC_010628_1_2352457_2355111 | -
Isocitrate:NADP+ oxidoreductase (decarboxylating) | NADP + D-erythro-Isocitric acid => CO2 + 2-Oxoglutarate + NADPH | cytosol | 1.1.1.42 | NC_010628_1_6765260_6763857 | -
(S)-malate hydro-lyase (fumarate-forming) | L-Malate <=> H2O + Fumarate | cytosol | 4.2.1.2 | NC_010628_1_3176410_3177783 | -
fumarate reductase | Fumarate + Menaquinol 8 => Succinate + Menaquinone 8 | cytosol | 1.3.5.1 | NC_010628_1_3432224_3430503 | -
fumarate reductase complex (i.e. FRD, involved in anaerobic respiration, repressed in aerobic respiration) | Succinate + Ubiquinone-8 => Fumarate + Ubiquinol-8 | cytosol | 1.3.5.1 | NC_010628_1_3432224_3430503 | -
fumarate reductase | Fumarate + 2-Demethylmenaquinol 8 => Succinate + 2-Demethylmenaquinone 8 | cytosol | 1.3.5.1 | NC_010628_1_3432224_3430503 | -
Succinic dehydrogenase | Succinate + Ubiquinone-6 => Fumarate + Ubiquinol-6 | cytosol | 1.3.5.1 | NC_010628_1_3432224_3430503 | -
succinate dehydrogenase (menaquinol 7:0 proton) | Fumarate [cytosol] + mql7 [extracellular space] <=> Succinate [cytosol] + Menaquinone 7 [extracellular space] | several | 1.3.5.1 | NC_010628_1_3432224_3430503 | -
succinate dehydrogenase (methylmenaquinol 7: 0proton) | Fumarate [cytosol] + methymenaquinol 7 [extracellular space] => Succinate [cytosol] + methylmenaquinone 7 [extracellular space] | several | 1.3.5.1 | NC_010628_1_3432224_3430503 | -
Malate dehydrogenase (menaquinone 8 as acceptor) | L-Malate + Menaquinone 8 => Oxaloacetate + Menaquinol 8 | cytosol | 1.1.5.4, 1.1.3.3 | - | -
FAD-dependent malate dehydrogenase | L-Malate + Ubiquinone-8 => Oxaloacetate + Ubiquinol-8 | cytosol | 1.1.5.4, 1.1.3.3 | - | -
MDH4 | L-Malate + Menaquinone6 => Oxaloacetate + Menaquinol6 | cytosol | 1.1.5.4, 1.1.3.3 | - | -

Genes: NC_010628_1_6765260_6763857, NC_010628_1_6942510_6941401, NC_010628_1_3176410_3177783, NC_010628_1_2352457_2355111, NC_010628_1_3432224_3430503

Subsystem: TCA cycle VII (acetate-producers)